AGORA2 Staphylococcus aureus O46: Thiamine metabolism
Organism: Staphylococcus aureus O46
9 reactions and 9 genes.

reaction | equation | compartment | EC | gene rule | PMID
THII: tRNA uracil 4-sulfurtransferase | Adenylyl-[ThiS protein] + S-sulfanylcysteine-[IscS protein] + Nicotinamide adenine dinucleotide phosphate - reduced <-> AMP + HS-[IscS protein] + Nicotinamide adenine dinucleotide phosphate + Thiocarboxy-[ThiS protein] | cytosol | - | 948563.3.1061_20.peg | -
THZPSN: thiazole phosphate synthesis | ATP + L-cysteine + 1-deoxy-D-xylulose 5-phosphate + L-tyrosine -> 4-Hydroxy-benzyl alcohol + 4-Methyl-5-(2-phosphoethyl)-thiazole + L-alanine + AMP + Carbon dioxide + Water + proton + Diphosphate | cytosol | - | unknown genes and SAO46_RS08330 and unknown genes | -
TMPPP: thiamine-phosphate diphosphorylase | 2-Methyl-4-amino-5-hydroxymethylpyrimidine diphosphate + 4-Methyl-5-(2-phosphoethyl)-thiazole + proton -> Diphosphate + Thiamin monophosphate | cytosol | 2.5.1.3 | SAO46_RS10965 | -
TMPPP_1: Thiamine-phosphate diphosphorylase | 2-Methyl-4-amino-5-hydroxymethylpyrimidine diphosphate + 4-Methyl-5-[2-(phosphonooxy)ethyl]-1,3-thiazole-2-carboxylate + 2 proton <-> Carbon dioxide + Diphosphate + Thiamin monophosphate | cytosol | - | 948563.3.1532_5.peg | -
TMDPK: Thiamin Pyrophosphokinase (Ec 2.7.6.2) | ATP + Thiamin -> AMP + proton + Thiamine diphosphate | cytosol | 2.7.6.2 | SAO46_RS06240 | -
TMN: thiaminase | Water + Thiamin -> 4-Amino-5-hydroxymethyl-2-methylpyrimidine + 4-Methyl-5-(2-hydroxyethyl)-thiazole + proton | cytosol | 3.5.99.2 | SAO46_RS10980 | -
HMPK1: hydroxymethylpyrimidine kinase (ATP) | 4-Amino-5-hydroxymethyl-2-methylpyrimidine + ATP -> 4-Amino-2-methyl-5-phosphomethylpyrimidine + ADP + proton | cytosol | 2.7.1.49 | SAO46_RS10975 | -
PMPK: phosphomethylpyrimidine kinase | 4-Amino-2-methyl-5-phosphomethylpyrimidine + ATP -> 2-Methyl-4-amino-5-hydroxymethylpyrimidine diphosphate + ADP | cytosol | 2.7.4.7 | 948563.3.1534_18.peg | -
HETZK: hydroxyethylthiazole kinase | 4-Methyl-5-(2-hydroxyethyl)-thiazole + ATP -> 4-Methyl-5-(2-phosphoethyl)-thiazole + ADP + proton | cytosol | 2.7.1.50 | SAO46_RS10970 | -